Lysine biosynthesis in Chlamydia trachomatis F/SW5
Subsystem of Path2Models BMID000000142664, a genome-scale metabolic model of Chlamydia trachomatis F/SW5. It holds 12 reactions and 16 genes.
The model assigns no subsystems; reactions are grouped by the KEGG pathway of their KEGG reaction, so a group may be only a fragment of its pathway. Arrows are two-way because the pipeline did not curate directions.

reaction | equation | compartment | EC | gene rule | PMID
MNXR861_i: ATP:L-aspartate 4-phosphotransferase | ATP + L-aspartate(1-) <=> 4-phosphonato-L-aspartic acid(2-) + ADP | intracellular | 2.7.2.4 | FSW5_3671 or MetaCyc_GJU4_383_MONOMER or MetaCyc_GJU4_713_MONOMER | -
MNXR832_i: L-Aspartate-4-semialdehyde:NADP+ oxidoreductase (phosphorylating) | H(+) + 4-phosphonato-L-aspartic acid(2-) + NADPH <=> L-aspartate 4-semialdehyde + NADP(+) + phosphate | intracellular | 1.2.1.11 | FSW5_3681 or MetaCyc_GJU4_384_MONOMER | -
MNXR61396_i: L-aspartate-4-semialdehyde hydro-lyase [adding pyruvate and cyclizing; (2S,4S)-4-hydroxy-2,3,4,5-tetrahydrodipicolinate-forming] | pyruvate + L-aspartate 4-semialdehyde <=> H(+) + H2O + (4S)-4-hydroxy-2,3,4,5-tetrahydro-(2S)-dipicolinate | intracellular | 4.3.3.-, 4.3.3.7 | FSW5_3661 or MetaCyc_GJU4_382_MONOMER | -
MNXR3045_i: L-homoserine:NADP+ oxidoreductase | H(+) + L-aspartate 4-semialdehyde + NADPH <=> L-homoserine zwitterion + NADP(+) | intracellular | 1.1.1.3 | MetaCyc_GJU4_383_MONOMER | -
MNXR1556_i: 2,3,4,5-Tetrahydrodipicolinate:NADP+ oxidoreductase | H(+) + NADPH + (S)-2,3-dihydrodipicolinate <=> (S)-2,3,4,5-tetrahydrodipicolinate(2-) + NADP(+) | intracellular | 1.3.1.26 | FSW5_3691 | -
MNXR33992_i: LL-2,6-diaminoheptanedioate:2-oxoglutarate aminotransferase | H(+) + H2O + (S)-2,3,4,5-tetrahydrodipicolinate(2-) + L-glutamate <=> 2-oxoglutarate + (2S,6S)-2,6-diaminopimelic acid dizwitterion | intracellular | 2.6.1.83 | FSW5_3961 or MetaCyc_GJU4_412_MONOMER | -
MNXR1432_i: LL-2,6-Diaminoheptanedioate 2-epimerase | (2S,6S)-2,6-diaminopimelic acid dizwitterion <=> meso-2,6-diaminopimelic acid dizwitterion | intracellular | 5.1.1.7 | FSW5_4381 or MetaCyc_GJU4_456_MONOMER | -
MNXR5186_i: UDP-N-acetylmuramoyl-L-alanyl-D-glutamate:(L)-meso-2,6-diaminoheptanedioate gamma-ligase (ADP-forming) | H(+) + UDP-N-acetylmuramoyl-L-alanyl-D-gamma-glutamyl-meso-2,6-diaminoheptanedioate(4-) + ADP + phosphate <=> ATP + meso-2,6-diaminopimelic acid dizwitterion + UDP-N-acetylmuramoyl-L-alanyl-D-glutamate(4-) | intracellular | 6.3.2.13 | FSW5_2711 or MetaCyc_GJU4_283_MONOMER | -
MNXR1430_i: meso-2,6-diaminoheptanedioate carboxy-lyase (L-lysine-forming) | H(+) + meso-2,6-diaminopimelic acid dizwitterion <=> CO(2) + L-lysinium(1+) | intracellular | 4.1.1.20 | - | -
MNXR15595_i: 2,3,4,5-Tetrahydrodipicolinate:NAD+ oxidoreductase | H(+) + NADH(2-) + (S)-2,3-dihydrodipicolinate <=> (S)-2,3,4,5-tetrahydrodipicolinate(2-) + NAD(+) | intracellular | 1.3.1.26 | FSW5_3691 | -
MNXR15641_i: R04336 | H(+) + H2O + (S)-2,3,4,5-tetrahydrodipicolinate(2-) <=> (S)-2-amino-6-oxopimelate | intracellular | 3.5.99.- | - | -
MNXR5251_i: UDP-N-acetylmuramoyl-L-alanyl-D-glutamyl-meso-2,6-diaminoheptanedioate:D-alanyl-D-alanine ligase(ADP-forming) | H(+) + UDP-N-acetylmuramoyl-L-alanyl-D-glutamyl-6-carboxy-L-lysyl-D-alanyl-D-alanine + ADP + phosphate <=> UDP-N-acetylmuramoyl-L-alanyl-D-gamma-glutamyl-meso-2,6-diaminoheptanedioate(4-) + ATP + D-alanyl-D-alanine | intracellular | 6.3.2.10, 6.3.2.15 | FSW5_7681 or MetaCyc_GJU4_805_MONOMER | -